Pyruvate metabolism in Gardnerella vaginalis
Subsystem of 2702.92 (emmamglass/bacterialvaginosis_interactions), a genome-scale metabolic model of Gardnerella vaginalis. It holds 4 reactions and 4 genes.
The model file names no subsystems; reactions are grouped by the subsystem or pathway that their identifiers have in BiGG, VMH, KEGG or MetaCyc, so a group may be only a fragment of its pathway.
The model names genes by KEGG entries, such as hde:HDEF_2129. These are probably homologs, not this organism's own genes.

reaction | equation | compartment | EC | gene rule | PMID
Glyoxalase Ii | (R)-S-Lactoylglutathione + H2O <=> GSH + D-Lactate + H+ | cytosol | 3.1.2.6 | hde:HDEF_2129 | -
Pyruvate Formate Lyase | CoA + Pyruvate <=> Formate + Acetyl-CoA | cytosol | 2.3.1.54 | gvg:HMPREF0421_20633 | -
NTP:pyruvate O2-phosphotransferase | NTP + Pyruvate <=> NDP + Phosphoenolpyruvate + H+ | cytosol | 2.7.1.40 | gvg:HMPREF0421_20976 | -
Phosphoenolpyruvate Carboxylase | H2O + CO2 + Phosphoenolpyruvate <=> Phosphate + Oxaloacetate + H+ | cytosol | 4.1.1.31 | gvh:HMPREF9231_0029 | -

Genes: hde:HDEF_2129, gvg:HMPREF0421_20633, gvg:HMPREF0421_20976, gvh:HMPREF9231_0029